A KEGG organism pathway
Organism: Pantoea sp. PSNIH1 (Prokaryotes > Bacteria > Enterobacteria > Pantoea)
Projected from a reference pathway through KEGG orthologs, so not all of it need apply to this organism.

## Reactions
* Acetaldehyde => Acetyl-CoA. Acetaldehyde + CoA + NAD+ <=> Acetyl-CoA + NADH + H+ (R00228, EC 1.2.1.10). Catalysed by acetaldehyde dehydrogenase / alcohol dehydrogenase: PSNIH1_14190.
* Phenol => 4-Hydroxybenzoate. 4-Hydroxybenzoate <=> Phenol + CO2 (R01238, EC 4.1.1.61). Catalysed by flavin prenyltransferase: PSNIH1_00125.
* 1-Hydroxymethylnaphthalene => 1-Naphthaldehyde. 1-Hydroxymethylnaphthalene + NAD+ <=> 1-Naphthaldehyde + NADH + H+ (R06917, EC 1.1.1.1). Catalysed by S-(hydroxymethyl)glutathione dehydrogenase / alcohol dehydrogenase: PSNIH1_16210, PSNIH1_19905; acetaldehyde dehydrogenase / alcohol dehydrogenase: PSNIH1_14190.
* (2-Naphthyl)methanol => 2-Naphthaldehyde. (2-Naphthyl)methanol + NAD+ <=> 2-Naphthaldehyde + NADH + H+ (R06927, EC 1.1.1.1). Catalysed by S-(hydroxymethyl)glutathione dehydrogenase / alcohol dehydrogenase: PSNIH1_16210, PSNIH1_19905; acetaldehyde dehydrogenase / alcohol dehydrogenase: PSNIH1_14190.

This pathway is Degradation of aromatic compounds - Pantoea sp. PSNIH1.
KEGG pathway pant01220
Class: Pathway map

Microorganisms are known to be capable of degrading diverse chemical substances including man-made chemicals in the environment that are mostly aromatic compounds. This diagram illustrates combination patterns of reaction modules for biodegradation of aromatic compounds, consisting of three main types of ring dihydroxylation modules, followed by meta- or ortho-cleavage modules, together with an optional preprocessing module for converting methyl group to carboxyl group on the aromatic ring.
